One subsystem of SRR9222241.asm1 (Gibbons-Lab/2021_microbiome_course_data), a genome-scale metabolic model of an organism or community that the file does not name: 4 reactions and 1 gene.
The model file names no subsystems; reactions are grouped by the subsystem or pathway that their identifiers have in BiGG, VMH, KEGG or MetaCyc, so a group may be only a fragment of its pathway.

1. Alpha-glucuronidase, de-branching xylan
   H2O + Xylan (4 backbone units, 1 glcur side chain) <-> D-Glucuronate + Xylotetraose  (cytosol)

2. Exo-xylosidase
   3 H2O + Xylotetraose <-> 4 D-Xylose  (cytosol)
   Genes: k79_72_80

3. Exo-xylosidase
   2 H2O + Xylotriose <-> 3 D-Xylose  (cytosol)
   Genes: k79_72_80

4. Exo-xylosidase
   H2O + Xylobiose <-> 2 D-Xylose  (cytosol)
   Genes: k79_72_80

Subsystem: Xylan Metabolism